One subsystem of sci_primary_model (kaist-sbml/gem), a genome-scale metabolic model of an organism or community that the file does not name: 11 reactions and 30 genes.

1. lactaldehyde dehydrogenase, EC 1.2.1.22
   H2O + L-Lactaldehyde + NAD+ → L-Lactate + 2 H+ + NADH  (cytoplasm)
   Genes: B446_08860 or B446_31585 or B446_08340 or B446_20630 or B446_06300 or B446_26565 or B446_05995 or B446_16885 or B446_22440 or B446_12175 or B446_14435 or B446_26520 or B446_03220 or B446_26625 or B446_22650 or B446_23045

2. malate synthase, EC 2.3.3.9
   Acetyl-CoA + Glyoxylate + H2O → L-Malate + H+ + CoA  (cytoplasm)
   Genes: B446_29270

3. malic enzyme (NAD), EC 1.1.1.38, 1.1.1.39
   L-Malate + NAD+ → CO2 + Pyruvate + NADH  (cytoplasm)
   Genes: B446_24785 or B446_15390

4. Pyruvate,phosphate dikinase, EC 2.7.9.1
   Pyruvate + ATP + Phosphate → Phosphoenolpyruvate + H+ + AMP + Diphosphate  (cytoplasm)
   Genes: B446_12800

5. phosphoenolpyruvate carboxylase, EC 4.1.1.31
   Phosphoenolpyruvate + CO2 + H2O → Oxaloacetate + H+ + Phosphate  (cytoplasm)
   Genes: B446_16225

6. D-lactate dehydrogenase, EC 1.1.1.28
   NAD+ + D-Lactate ⇌ H+ + NADH + Pyruvate  (cytoplasm)
   Genes: B446_25870

7. pyruvate carboxylase, EC 6.4.1.1
   Pyruvate + Bicarbonate + ATP → Oxaloacetate + H+ + ADP + Phosphate  (cytoplasm)
   Genes: B446_17205 or B446_01065 or B446_14650 or B446_23085 or B446_34230

8. malic enzyme (NADP), EC 1.1.1.40
   L-Malate + NADP+ → NADPH + CO2 + Pyruvate  (cytoplasm)
   Genes: B446_24785 or B446_15390

9. phosphotransacetylase, EC 2.3.1.8
   Phosphate + Acetyl-CoA ⇌ Acetyl phosphate + CoA  (cytoplasm)
   Genes: B446_25425

10. acetate kinase, EC 2.7.2.1, 2.7.2.15
   Acetate + ATP ⇌ Acetyl phosphate + ADP  (cytoplasm)
   Genes: B446_25420

11. Acetyl phosphate phosphohydrolase
   H2O + Acetyl phosphate ⇌ H+ + Acetate + Phosphate  (cytoplasm)
   Genes: B446_03665

Genes: B446_08860, B446_31585, B446_08340, B446_20630, B446_06300, B446_26565, B446_05995, B446_16885, B446_22440, B446_12175, B446_14435, B446_26520, B446_03220, B446_26625, B446_22650, B446_23045, B446_29270, B446_24785, B446_15390, B446_16225, B446_12800, B446_25420, B446_25870, B446_17205, B446_01065, B446_14650, B446_23085, B446_34230, B446_25425, B446_03665

Subsystem: Pyruvate metabolism